One subsystem of 1581050.0 (lanl/friendlyNets), a genome-scale metabolic model of Corynebacterium sp. HMSC04H06: 16 reactions and 17 genes.
The model file names no subsystems; reactions are grouped by the subsystem or pathway that their identifiers have in BiGG, VMH, KEGG or MetaCyc, so a group may be only a fragment of its pathway.

reaction | equation | compartment | EC | gene rule | PMID
GTP:oxaloacetate carboxy-lyase (adding GTP;phosphoenolpyruvate-forming) | Oxaloacetate + GTP => CO2 + GDP + Phosphoenolpyruvate | cytosol | 4.1.1.32 | WP_070768948.1 | -
2-phospho-D-glycerate hydro-lyase (phosphoenolpyruvate-forming) | 2-Phospho-D-glycerate <=> H2O + Phosphoenolpyruvate | cytosol | 4.2.1.11 | WP_070769556.1 | -
beta-D-Glucose 6-phosphate ketol-isomerase | beta-D-Glucose 6-phosphate <=> D-fructose-6-phosphate | cytosol | 5.3.1.9 | WP_070767907.1 | -
(S)-Lactate:NAD+ oxidoreductase | NAD + L-Lactate <=> NADH + Pyruvate + H+ | cytosol | 1.1.1.27 | WP_070768382.1 | -
ATP:pyruvate 2-O-phosphotransferase | ATP + Pyruvate => ADP + Phosphoenolpyruvate + H+ | cytosol | 2.7.1.40 | WP_070769544.1 | -
pyruvate:thiamin diphosphate acetaldehydetransferase (decarboxylating) | Pyruvate + TPP + H+ => CO2 + 2-Hydroxyethyl-ThPP | cytosol | 1.2.4.1, 2.2.1.6, 4.1.1.1 | (WP_070769661.1 and WP_083319278.1) or WP_070767800.1 | -
2-(alpha-Hydroxyethyl)thiamine diphosphate:lipoamide | Lipoamide + 2-Hydroxyethyl-ThPP <=> TPP + S-Acetyldihydrolipoamide | cytosol | 1.2.4.1 | WP_070767800.1 | -
acetyl-CoA:enzyme N6-(dihydrolipoyl)lysine S-acetyltransferase | Acetyl-CoA + Dihydrolipoamide <=> CoA + S-Acetyldihydrolipoamide | cytosol | 2.3.1.12 | WP_070767754.1 | -
2-Phospho-D-glycerate 2,3-phosphomutase | 2-Phospho-D-glycerate <=> 3-Phosphoglycerate | cytosol | 5.4.2.1, 5.4.2.11, 5.4.2.12 | WP_070768916.1 | -
ATP:3-phospho-D-glycerate 1-phosphotransferase | ATP + 3-Phosphoglycerate <=> ADP + 1,3-Bisphospho-D-glycerate | cytosol | 2.7.2.3 | WP_070768002.1 | -
D-Glyceraldehyde-3-phosphate:NAD+ oxidoreductase(phosphorylating) | NAD + Phosphate + Glyceraldehyde3-phosphate <=> 1,3-Bisphospho-D-glycerate + NADH + H+ | cytosol | 1.2.1.12, 1.2.1.59 | WP_070768001.1 | -
D-Glyceraldehyde-3-phosphate:NADP+ oxidoreductase(phosphorylating) | NADPH + H+ + 1,3-Bisphospho-D-glycerate => NADP + Phosphate + Glyceraldehyde3-phosphate | cytosol | 1.2.1.13, 1.2.1.59 | WP_070769577.1 | -
D-glyceraldehyde-3-phosphate aldose-ketose-isomerase | Glyceraldehyde3-phosphate <=> Glycerone-phosphate | cytosol | 5.3.1.1 | WP_070768003.1 | -
Ethanol:NAD+ oxidoreductase | Ethanol + NAD <=> NADH + H+ + Acetaldehyde | cytosol | 1.1.1.1, 1.1.1.71 | WP_070769561.1 | -
Acetaldehyde:NAD+ oxidoreductase | H2O + NAD + Acetaldehyde => NADH + Acetate + 2 H+ | cytosol | 1.2.1.3, 1.2.1.5 | WP_070768404.1 | -
alpha-D-Glucose 1-phosphate 1,6-phosphomutase | Glucose-1-phosphate <=> D-glucose-6-phosphate | cytosol | 5.4.2.2, 5.4.2.5 | WP_070769698.1 | -

Subsystem: Glycolysis / Gluconeogenesis